One subsystem of AGORA2 Streptococcus pyogenes M1 GAS, a genome-scale metabolic model of Streptococcus pyogenes M1 GAS, version 2.01: 10 reactions and 6 genes.

- dCMP + H2O + H+ <=> dUMP + Ammonium in the cytosol. DCMP Deaminase (EC 3.5.4.12), encoded by SPy_1823. Rhea 22927; KEGG R01663; MetaNetX MNXR97185.
- dUMP + H2O => Deoxyuridine + phosphate in the cytosol. 5-Nucleotidase (dUMP) (EC 3.1.3.5, 3.1.3.89), encoded by SPy_0872. Rhea 29358; KEGG R02102; MetaNetX MNXR102028.
- dUTP + H2O => dUMP + H+ + Diphosphate in the cytosol. DUTP Diphosphatase (EC 3.6.1.-, 3.6.1.23, 3.6.1.9), encoded by SPy_0235. Rhea 10251; KEGG R02100; MetaNetX MNXR97822.
- H2O + UMP => phosphate + Uridine in the cytosol. 5-Nucleotidase (UMP) (EC 3.1.3.5), encoded by SPy_0872. Rhea 29362; KEGG R00963; MetaNetX MNXR102032.
- phosphate + Uridine <=> alpha-D-Ribose 1-phosphate + uracil in the cytosol. Pyrimidine-Nucleoside Phosphorylase (Uracil) (EC 2.4.2.2, 2.4.2.3), encoded by SPy_1345 or SPy_1869. Rhea 24391; KEGG R01876; MetaNetX MNXR103377.
- dCMP + H2O => Deoxycytidine + phosphate in the cytosol. 5-Nucleotidase (dCMP) (EC 3.1.3.5, 3.1.3.89), encoded by SPy_0872. Rhea 29366; KEGG R01664; MetaNetX MNXR102033.
- Deoxycytidine + H2O + H+ => Deoxyuridine + Ammonium in the cytosol. Deoxycytidine Deaminase (EC 3.5.4.5), encoded by SPy_1230. Rhea 13436; KEGG R02485; MetaNetX MNXR97207.
- CMP + H2O => Cytidine + phosphate in the cytosol. 5-Nucleotidase (CMP) (EC 3.1.3.5, 3.1.3.91), encoded by SPy_0872. Rhea 29370; KEGG R00511; MetaNetX MNXR102034.
- Cytidine + H2O + H+ => Ammonium + Uridine in the cytosol. Cytidine Deaminase (EC 3.5.4.5), encoded by SPy_1230. Rhea 16072; KEGG R01878; MetaNetX MNXR97039.
- dTMP + H2O => phosphate + Thymidine in the cytosol. 5-Nucleotidase (dTMP) (EC 3.1.3.35, 3.1.3.5, 3.1.3.89), encoded by SPy_0872. Rhea 11083; KEGG R01569; MetaNetX MNXR102035.

Subsystem: Pyrimidine catabolism